Arginine and proline metabolism in Mycoplasmoides pneumoniae FH
Subsystem of 722438.5 (emmamglass/PATHGENN), a genome-scale metabolic model of Mycoplasmoides pneumoniae FH. It holds 7 reactions and 6 genes.
The model file names no subsystems; reactions are grouped by the subsystem or pathway that their identifiers have in BiGG, VMH, KEGG or MetaCyc, so a group may be only a fragment of its pathway.
The model names genes by KEGG entries, such as lagg:B0E33_10030. These are probably homologs, not this organism's own genes.

reaction | equation | compartment | EC | gene rule | PMID
rxn38142_c: 4-Guanidinobutanamide amidohydrolase | 4-Guanidinobutanamide + H2O → 4-Guanidinobutanoate + NH3 | cytosol | 3.5.1.4 | lagg:B0E33_10030 | -
rxn28051_c: Carbamoyl-phosphate:L-ornithine carbamoyltransferase | Ornithine + Carbamoylphosphate → Citrulline + Phosphate + H+ | cytosol | 2.1.3.3 | mpb:C985_01020 | -
rxn33448_c: ARGININE-DEIMINASE-RXN | L-Arginine + H2O → NH3 + Citrulline | cytosol | 3.5.3.6 | mfm:MfeM64YM_0523 or mpm:MPNA3040 or mpn:MPN560 | -
rxn38909_c: 1-pyrroline-5-carboxylate reductase | L-Proline + NADP ⇌ 1-Pyrroline-5-carboxylate + NADPH + 2 H+ | cytosol | 1.5.1.2 | tphg:FUT81_06700 | -
rxn38910_c: 1-pyrroline-5-carboxylate reductase | NAD + L-Proline ⇌ NADH + 2 H+ + 1-Pyrroline-5-carboxylate | cytosol | 1.5.1.2 | tphg:FUT81_06700 | -
rxn30397_c: HPROa | trans-4-Hydroxy-L-proline + NAD ⇌ 3-Hydroxy-L-1-pyrroline-5-carboxylate + NADH + 2 H+ | cytosol | 1.5.1.2 | tphg:FUT81_06700 | -
rxn30398_c: L-hydroxyproline dehydrogenase (NADP) | NADP + trans-4-Hydroxy-L-proline ⇌ NADPH + 2 H+ + 3-Hydroxy-L-1-pyrroline-5-carboxylate | cytosol | 1.5.1.2 | tphg:FUT81_06700 | -

Genes: lagg:B0E33_10030, mpb:C985_01020, mfm:MfeM64YM_0523, mpm:MPNA3040, mpn:MPN560, tphg:FUT81_06700